One subsystem of 1496.5984.PATRIC.KEGGprot.bhi (csbl/cdifficile_diet_interactions), a genome-scale metabolic model of an organism or community that the file does not name: 22 reactions and 79 genes.
The model file names no subsystems; reactions are grouped by the subsystem or pathway that their identifiers have in BiGG, VMH, KEGG or MetaCyc, so a group may be only a fragment of its pathway.
Gene identifiers with a prefix, such as lca:LSEI_2776, appear to be sequence matches in KEGG and can belong to other species.

1. Protein-N(pai)-phosphohistidine:sugar N(pai)-phosphotransferase, EC 2.7.1.69
   beta-D-Mannose + Protein N-pros-phosphohistidine <-> D-mannose-6-phosphate + Protein histidine  (cytosol)
   Genes: lca:LSEI_2776 or cdf:CD630_04930 or tep:TepRe1_1697 or cdf:CD630_32770 or lcs:LCBD_0389 or cdf:CD630_04910 or cdf:CD630_02840 or cdf:CD630_30690 or bcoa:BF29_3047 or tto:Thethe_01739 or cdf:CD630_10740 or cdf:CD630_30700 or pdc:CDIF630_03350 or cdc:CD196_0451 or pdc:CDIF630_03351 or bcl:ABC4073 or abae:CL176_08740 or cdf:CD630_32780 or lalw:BTM29_03550 or lzh:D1B17_12095

2. D-mannose-6-phosphate aldose-ketose-isomerase, EC 5.3.1.8
   D-mannose-6-phosphate <-> 6-O-phosphonato-beta-D-fructofuranose  (cytosol)
   Genes: cdf:CD630_24910 or pyn:PNA2_1456

3. D-Mannitol-1-Phosphate:Nad+ 5-Oxidoreductase, EC 1.1.1.140
   NAD + D-mannitol-1-phosphate <-> NADH + H+ + 6-O-phosphonato-beta-D-fructofuranose  (cytosol)
   Genes: cdf:CD630_23310

4. Diphosphate:Beta-D-Fructose-6-Phosphate 1-Phosphotransferase, EC 2.7.1.90
   PPi + 6-O-phosphonato-beta-D-fructofuranose <-> Phosphate + H+ + 1,6-di-O-phosphonato-beta-D-fructofuranose  (cytosol)
   Genes: cdf:CD630_31100

5. ATP:D-fructose 6-phosphotransferase, EC 2.7.1.1, 2.7.1.4
   ATP + D-Fructose <-> ADP + H+ + 6-O-phosphonato-beta-D-fructofuranose  (cytosol)
   Genes: cdf:CD630_18060

6. D-Mannose 6-phosphate 1,6-phosphomutase, EC 5.4.2.8
   D-Mannose1-phosphate <-> D-mannose-6-phosphate  (cytosol)
   Genes: lmf:LMOf2365_1901

7. Protein-N(pai)-phosphohistidine:sugar N(pai)-phosphotransferase, EC 2.7.1.69
   D-Fructose + Protein N-pros-phosphohistidine <-> D-fructose-1-phosphate + Protein histidine  (cytosol)
   Genes: cdf:CD630_22690 or pdc:CDIF630_03417 or tep:TepRe1_2251 or gwc:GWCH70_3394 or cdc:CD196_2867 or roc:HF520_02025 or cdf:CD630_30140 or cdf:CD630_25670 or cdf:CD630_25660 or cdf:CD630_24880 or cdf:CD630_31340 or cdf:CD630_02060 or far:ABE41_017920 or lae:LBAT_0788 or puf:UFO1_3332 or cdf:CD630_30150 or ciu:G4D55_20140 or bpu:BPUM_0217 or hli:HLI_15845 or pdc:CDIF630_03298

8. Fructose-1-Phosphate Kinase, EC 2.7.1.56
   ATP + D-fructose-1-phosphate <-> D-fructose-1,6-bisphosphate + ADP + H+  (cytosol)
   Genes: cdf:CD630_22700

9. D-Fructose 1-phosphate D-glyceraldehyde-3-phosphate-lyase, EC 4.1.2.13
   D-fructose-1-phosphate <-> D-Glyceraldehyde + Glycerone-phosphate  (cytosol)
   Genes: cdc:CD196_2932 or cdc:CD196_0388

10. L-Fuculose-1-Phosphate Lactaldehyde-Lyase, EC 4.1.2.17
   L-Fuculose1-phosphate <-> L-Lactaldehyde + Glycerone-phosphate  (cytosol)
   Genes: cdf:CD630_00450 or cdf:CD630_22770

11. L-Rhamnulose-1-phosphate lactaldehyde-lyase, EC 4.1.2.19
   L-Rhamnulose 1-phosphate <-> Glycerone-phosphate + L-Lactaldehyde  (cytosol)
   Genes: ceu:A7L45_04855

12. Protein-N(pai)-phosphohistidine:sugar N(pai)-phosphotransferase, EC 2.7.1.69
   Sorbitol + Protein N-pros-phosphohistidine <-> D-mannitol-1-phosphate + Protein histidine  (cytosol)
   Genes: cdf:CD630_24140 or pdc:CDIF630_00883 or cdf:CD630_07640 or pdc:CDIF630_00884 or cdf:CD630_24170 or cdf:CD630_24180 or cdf:CD630_07670

13. D-sorbitol-6-phosphate:NAD 2-oxidoreductase, EC 1.1.1.140
   NAD + D-mannitol-1-phosphate <-> NADH + H+ + D-fructose-6-phosphate  (cytosol)
   Genes: cdf:CD630_07680

14. Protein-N(pai)-phosphohistidine:sugar N(pai)-phosphotransferase, EC 2.7.1.69
   L-Sorbose + Protein N-pros-phosphohistidine <-> L-Sorbose 1P + Protein histidine  (cytosol)
   Genes: cdy:F3K33_23370

15. Protein-N(pai)-phosphohistidine:sugar N(pai)-phosphotransferase, EC 2.7.1.69
   D-Mannitol + Protein N-pros-phosphohistidine <-> 1-O-phosphonato-D-mannitol + Protein histidine  (cytosol)
   Genes: esx:ESOMN_v1c03080 or cdc:CD196_2177 or dat:HRM2_08670 or sll:SLITO_v1c06840 or cdf:CD630_23320

16. Mannose-1-Phosphate Guanylyltransferase, EC 2.7.7.13
   D-Mannose1-phosphate + GTP -> GDP-mannose + PPi  (cytosol)
   Genes: cdf:CD630_27790 or ful:C4N20_04100 or pyn:PNA2_1456

17. D-Glucitol:NAD+ 2-oxidoreductase, EC 1.1.1.124, 1.1.1.138, 1.1.1.14
   NAD + Sorbitol <-> NADH + H+ + D-Fructose  (cytosol)
   Genes: cdf:CD630_22790 or cdf:CD630_04900 or cdf:CD630_23230 or cdf:CD630_23240

18. alpha-D-Glucose aldose-ketose-isomerase, EC 5.3.1.5
   ALPHA-D-GLUCOSE <-> D-Fructose  (cytosol)
   Genes: cdf:CD630_30640

19. D-Allose-6-Phosphate Aldose-Ketose-Isomerase, EC 5.3.1.-
   D-Allose 6-phosphate <-> Allulose 6-phosphate  (cytosol)
   Genes: cdf:CD630_23200 or cdf:CD630_34800 or hor:Hore_17930

20. L-Rhamnose ketol-isomerase, EC 5.3.1.14
   alpha-L-Rhamnose <-> L-Rhamnulose  (cytosol)
   Genes: cbe:Cbei_0446

21. ATP:L-rhamnulose 1-phosphotransferase, EC 2.7.1.5
   L-Rhamnulose + ATP <-> L-Rhamnulose 1-phosphate + ADP + H+  (cytosol)
   Genes: csr:Cspa_c38180

22. L-fucose:NAD+ 1-oxidoreductase, EC 1.1.1.122
   L-Fucose + NAD <-> L-Fucono-1,5-lactone + NADH + H+  (cytosol)
   Genes: rxy:Rxyl_3006

Subsystem: Fructose and mannose metabolism